AGORA2 Streptococcus agalactiae MRI Z1 012: Transport, extracellular (part 3 of 3)
Organism: Streptococcus agalactiae MRI Z1 012
469 reactions and 127 genes.

reaction | equation | compartment | EC | gene rule | PMID
beta-glucuronidase reaction product export Norverapamil | Norverapamil [cytosol] => Norverapamil [extracellular space] | several | - | - | -
Glucuronate transport in via proton symport N-Hydroxylated Phenacetin Glucuronide | N-Hydroxylated Phenacetin Glucuronide [extracellular space] + H+ [extracellular space] => N-Hydroxylated Phenacetin Glucuronide [cytosol] + H+ [cytosol] | several | - | - | -
beta-glucuronidase reaction product export N-Hydroxylated Phenacetin | N-Hydroxylated Phenacetin [cytosol] => N-Hydroxylated Phenacetin [extracellular space] | several | - | - | -
O2 transport in via diffusion | O2 [extracellular space] => O2 [cytosol] | several | - | - | -
Glucuronate transport in via proton symport O-Desmethylepigalantamine Glucuronide | H+ [extracellular space] + O-Desmethylepigalantamine Glucuronide [extracellular space] => H+ [cytosol] + O-Desmethylepigalantamine Glucuronide [cytosol] | several | - | - | -
beta-glucuronidase reaction product export O-Desmethylepigalantamine | O-Desmethylepigalantamine [cytosol] => O-Desmethylepigalantamine [extracellular space] | several | - | - | -
Glucuronate transport in via proton symport O-Desmethylgalantamine Glucuronide | H+ [extracellular space] + O-Desmethylgalantamine Glucuronide [extracellular space] => H+ [cytosol] + O-Desmethylgalantamine Glucuronide [cytosol] | several | - | - | -
beta-glucuronidase reaction product export O-Desmethylgalantamine | O-Desmethylgalantamine [cytosol] => O-Desmethylgalantamine [extracellular space] | several | - | - | -
Glucuronate transport in via proton symport Etravarine Monohydroxylated Glucuronide (M7) | H+ [extracellular space] + Etravarine Monohydroxylated Glucuronide (M7) [extracellular space] => H+ [cytosol] + Etravarine Monohydroxylated Glucuronide (M7) [cytosol] | several | - | - | -
beta-glucuronidase reaction product export Etravarine Monohydroxylated (M1  M2  M3) | Etravarine Monohydroxylated (M1, M2, M3) [cytosol] => Etravarine Monohydroxylated (M1, M2, M3) [extracellular space] | several | - | - | -
Glucuronate transport in via proton symport Phenobarbital O-Glucuronide | H+ [extracellular space] + Phenobarbital O-Glucuronide [extracellular space] => H+ [cytosol] + Phenobarbital O-Glucuronide [cytosol] | several | - | - | -
beta-glucuronidase reaction product export P-Hydroxyphenobarbital | P-Hydroxyphenobarbital [cytosol] => P-Hydroxyphenobarbital [extracellular space] | several | - | - | -
L-phenylalanine reversible transport via proton symport | H+ [extracellular space] + L-phenylalanine [extracellular space] <=> H+ [cytosol] + L-phenylalanine [cytosol] | several | - | - | -
Glucuronate transport in via proton symport 3-(3-Hydroxyphenyl)Propionate Glucuronide | H+ [extracellular space] + 3-(3-Hydroxyphenyl)Propionate Glucuronide [extracellular space] => H+ [cytosol] + 3-(3-Hydroxyphenyl)Propionate Glucuronide [cytosol] | several | - | - | -
beta-glucuronidase reaction product export 3-(3-hydroxyphenyl)propionate | p-hydroxyphenylpropionic acid [cytosol] => p-hydroxyphenylpropionic acid [extracellular space] | several | - | - | -
Glucuronate transport in via proton symport Phenacetin Glucuronide | H+ [extracellular space] + Phenacetin Glucuronide [extracellular space] => H+ [cytosol] + Phenacetin Glucuronide [cytosol] | several | - | - | -
phosphate transport via ABC system | ATP [cytosol] + H2O [cytosol] + phosphate [extracellular space] => ADP [cytosol] + H+ [cytosol] + 2 phosphate [cytosol] | several | 3.6.3.27 | (SAG0139_RS113020 or SAG0139_RS115450) and (SAG0139_RS113025 or SAG0139_RS115445) and (SAG0139_RS113010 or SAG0139_RS115460 or SAG0139_RS115465) and (SAG0139_RS113015 or SAG0139_RS115455) | -
Pantothenate transport via ECF transporter | ATP [cytosol] + H2O [cytosol] + (R)-Pantothenate [extracellular space] => ADP [cytosol] + H+ [cytosol] + phosphate [cytosol] + (R)-Pantothenate [cytosol] | several | - | - | -
Glucuronate transport in via proton symport Probenecid Acyl Beta-D-Glucuronide | H+ [extracellular space] + Probenecid Acyl Beta-D-Glucuronide [extracellular space] => H+ [cytosol] + Probenecid Acyl Beta-D-Glucuronide [cytosol] | several | - | - | -
beta-glucuronidase reaction product export Probenecid | Probenecid [cytosol] => Probenecid [extracellular space] | several | - | - | -
Glucuronate transport in via proton symport Prontosil Glucuronide | H+ [extracellular space] + Prontosil Glucuronide [extracellular space] => H+ [cytosol] + Prontosil Glucuronide [cytosol] | several | - | - | -
beta-glucuronidase reaction product export Prontosil | Prontosil [cytosol] => Prontosil [extracellular space] | several | - | - | -
Glucuronate transport in via proton symport Propranolol Glucuronide | H+ [extracellular space] + Propranolol Glucuronide [extracellular space] => H+ [cytosol] + Propranolol Glucuronide [cytosol] | several | - | - | -
beta-glucuronidase reaction product export Propranolol | Propranolol [cytosol] => Propranolol [extracellular space] | several | - | - | -
L-proline transport via ABC system | ATP [cytosol] + H2O [cytosol] + L-proline [extracellular space] => ADP [cytosol] + H+ [cytosol] + phosphate [cytosol] + L-proline [cytosol] | several | - | SAG0139_RS115645 or SAG0139_RS0110980 | -
Glucuronate transport in via proton symport Paroxetine Mii Glucuronide | H+ [extracellular space] + Paroxetine Mii Glucuronide [extracellular space] => H+ [cytosol] + Paroxetine Mii Glucuronide [cytosol] | several | - | - | -
beta-glucuronidase reaction product export Paroxetine Mii | Paroxetine Mii [cytosol] => Paroxetine Mii [extracellular space] | several | - | - | -
Glucuronate transport in via proton symport Paroxetine Mi Glucuronide | H+ [extracellular space] + Paroxetine Mi Glucuronide [extracellular space] => H+ [cytosol] + Paroxetine Mi Glucuronide [cytosol] | several | - | - | -
beta-glucuronidase reaction product export Paroxetine Mi | Paroxetine Mi [cytosol] => Paroxetine Mi [extracellular space] | several | - | - | -
Putrescine-ABC transport | ATP [cytosol] + H2O [cytosol] + Putrescine [extracellular space] => ADP [cytosol] + H+ [cytosol] + phosphate [cytosol] + Putrescine [cytosol] | several | 3.6.3.31 | unknown gene and SAG0139_RS116740 and SAG0139_RS116750 and SAG0139_RS116745 and unknown gene and SAG0139_RS116735 and unknown gene | -
Glucuronate transport in via proton symport pitavastatin-glucuronide | H+ [extracellular space] + pitavastatin-glucuronide [extracellular space] => H+ [cytosol] + pitavastatin-glucuronide [cytosol] | several | - | - | -
beta-glucuronidase reaction product export pitavastatin | pitavastatin [cytosol] => pitavastatin [extracellular space] | several | - | - | -
Glucuronate transport in via proton symport pravastatin glucuronide | H+ [extracellular space] + pravastatin glucuronide [extracellular space] => H+ [cytosol] + pravastatin glucuronide [cytosol] | several | - | - | -
beta-glucuronidase reaction product export pravastatin | pravastatin [cytosol] => pravastatin [extracellular space] | several | - | - | -
Ubiquinone-8 uptake via ABC transporter | ATP [cytosol] + H2O [cytosol] + Ubiquinone-8 [extracellular space] => ADP [cytosol] + H+ [cytosol] + phosphate [cytosol] + Ubiquinone-8 [cytosol] | several | - | - | -
Glucuronate transport in via proton symport Lactam N-Glucuronide Of R406 | H+ [extracellular space] + Lactam N-Glucuronide Of R406 [extracellular space] => H+ [cytosol] + Lactam N-Glucuronide Of R406 [cytosol] | several | - | - | -
beta-glucuronidase reaction product export R406 | R406 [cytosol] => R406 [extracellular space] | several | - | - | -
Glucuronate transport in via proton symport Glucuronide R529 | H+ [extracellular space] + Glucuronide R529 [extracellular space] => H+ [cytosol] + Glucuronide R529 [cytosol] | several | - | - | -
beta-glucuronidase reaction product export R529 | R529 [cytosol] => R529 [extracellular space] | several | - | - | -
beta-glucuronidase reaction product export regorafenib | Regorafenib [cytosol] => Regorafenib [extracellular space] | several | - | - | -
Glucuronate transport in via proton symport Repaglinide Acyl-Beta-D-Glucuronide | H+ [extracellular space] + Repaglinide Acyl-Beta-D-Glucuronide [extracellular space] => H+ [cytosol] + Repaglinide Acyl-Beta-D-Glucuronide [cytosol] | several | - | - | -
beta-glucuronidase reaction product export Repaglinide | Repaglinide [cytosol] => Repaglinide [extracellular space] | several | - | - | -
riboflavin transport in via proton symport reversible | H+ [extracellular space] + Riboflavin [extracellular space] <=> H+ [cytosol] + Riboflavin [cytosol] | several | - | SAG0139_RS112550 | -
Glucuronate transport in via proton symport SKF 104557 Carbamyl Glucuronide | H+ [extracellular space] + SKF 104557 Carbamyl Glucuronide [extracellular space] => H+ [cytosol] + SKF 104557 Carbamyl Glucuronide [cytosol] | several | - | - | -
beta-glucuronidase reaction product export SKF 104557  (N-Despropyl Ropinirole) | SKF 104557 (N-Despropyl Ropinirole) [cytosol] => SKF 104557 (N-Despropyl Ropinirole) [extracellular space] | several | - | - | -
Glucuronate transport in via proton symport SKF 96990 Glucuronide | H+ [extracellular space] + SKF 96990 Glucuronide [extracellular space] => H+ [cytosol] + SKF 96990 Glucuronide [cytosol] | several | - | - | -
beta-glucuronidase reaction product export SKF 96990 | SKF 96990 [cytosol] => SKF 96990 [extracellular space] | several | - | - | -
Glucuronate transport in via proton symport SKF 89124 Glucuronide | H+ [extracellular space] + SKF 89124 Glucuronide [extracellular space] => H+ [cytosol] + SKF 89124 Glucuronide [cytosol] | several | - | - | -
beta-glucuronidase reaction product export Hydroxy Ropinirole | Hydroxy Ropinirole [cytosol] => Hydroxy Ropinirole [extracellular space] | several | - | - | -
Glucuronate transport in via proton symport rosuvastatin-glucuronide | H+ [extracellular space] + rosuvastatin-glucuronide [extracellular space] => H+ [cytosol] + rosuvastatin-glucuronide [cytosol] | several | - | - | -
beta-glucuronidase reaction product export rosuvastatin | rosuvastatin [cytosol] => rosuvastatin [extracellular space] | several | - | - | -
Glucuronate transport in via proton symport R-6-Hydroxywarfarin Glucuronate | R-6-Hydroxywarfarin Glucuronate [extracellular space] + H+ [extracellular space] => R-6-Hydroxywarfarin Glucuronate [cytosol] + H+ [cytosol] | several | - | - | -
beta-glucuronidase reaction product export R-6-Hydroxywarfarin | R-6-Hydroxywarfarin [cytosol] => R-6-Hydroxywarfarin [extracellular space] | several | - | - | -
Glucuronate transport in via proton symport R-7-Hydroxy Warfarin Glucuronate | R-7-Hydroxy Warfarin Glucuronate [extracellular space] + H+ [extracellular space] => R-7-Hydroxy Warfarin Glucuronate [cytosol] + H+ [cytosol] | several | - | - | -
beta-glucuronidase reaction product export R-7-Hydroxywarfarin | R-7-Hydroxywarfarin [cytosol] => R-7-Hydroxywarfarin [extracellular space] | several | - | - | -
Glucuronate transport in via proton symport R-8-Hydroxywarfarin Glucuronate | R-8-Hydroxywarfarin Glucuronate [extracellular space] + H+ [extracellular space] => R-8-Hydroxywarfarin Glucuronate [cytosol] + H+ [cytosol] | several | - | - | -
beta-glucuronidase reaction product export R-8-Hydroxywarfarin | R-8-Hydroxywarfarin [cytosol] => R-8-Hydroxywarfarin [extracellular space] | several | - | - | -
salicin transport via PEP:Pyr PTS | Phosphoenolpyruvate [cytosol] + Salicin [extracellular space] => Pyruvate [cytosol] + Salicin 6-phosphate [cytosol] | several | - | unknown gene and (SAG0139_RS114450 or SAG0139_RS118470) and SAG0139_RS114605 and (SAG0139_RS114450 or SAG0139_RS118470) and (SAG0139_RS118470 or SAG0139_RS114450) | -
D sorbitol transport via PEPPyr PTS | Phosphoenolpyruvate [cytosol] + D-glucitol [extracellular space] => Pyruvate [cytosol] + D-Sorbitol 6-phosphate [cytosol] | several | - | SAG0139_RS114605 and unknown genes | -
beta-glucuronidase reaction product export Sb-611855 (Intermediate Of M3) | Sb-611855 (Intermediate Of M3) [cytosol] => Sb-611855 (Intermediate Of M3) [extracellular space] | several | - | - | -
beta-glucuronidase reaction product export Sb_Y (Intermediate Of M4) | Sb_Y (Intermediate Of M4) [cytosol] => Sb_Y (Intermediate Of M4) [extracellular space] | several | - | - | -
Glucuronate transport in via proton symport SCH 488128 | H+ [extracellular space] + SCH 488128 [extracellular space] => H+ [cytosol] + SCH 488128 [cytosol] | several | - | - | -
Glucuronate transport in via proton symport SCH 57871 Glucuronide | H+ [extracellular space] + SCH 57871 Glucuronide [extracellular space] => H+ [cytosol] + SCH 57871 Glucuronide [cytosol] | several | - | - | -
beta-glucuronidase reaction product export SCH 57871 | SCH 57871 [cytosol] => SCH 57871 [extracellular space] | several | - | - | -
L-serine reversible transport via proton symport | H+ [extracellular space] + L-serine [extracellular space] <=> H+ [cytosol] + L-serine [cytosol] | several | - | - | -
Glucuronate transport in via proton symport Nw 1689 Acyl Glucuronide | H+ [extracellular space] + Nw 1689 Acyl Glucuronide [extracellular space] => H+ [cytosol] + Nw 1689 Acyl Glucuronide [cytosol] | several | - | - | -
beta-glucuronidase reaction product export Nw 1689 (N-Dealkylated Safinamide) | Nw 1689 (N-Dealkylated Safinamide) [cytosol] => Nw 1689 (N-Dealkylated Safinamide) [extracellular space] | several | - | - | -
Glucuronate transport in via proton symport Sulfathiazole Glucuronide | H+ [extracellular space] + Sulfathiazole Glucuronide [extracellular space] => H+ [cytosol] + Sulfathiazole Glucuronide [cytosol] | several | - | - | -
beta-glucuronidase reaction product export Sulfathiazole | Sulfathiazole [cytosol] => Sulfathiazole [extracellular space] | several | - | - | -
Glucuronate transport in via proton symport simvastatin-acyl-glucuronide | H+ [extracellular space] + simvastatin-acyl-glucuronide [extracellular space] => H+ [cytosol] + simvastatin-acyl-glucuronide [cytosol] | several | - | - | -
Glucuronate transport in via proton symport 2-Sulfamoylacetylphenol Glucuronide | H+ [extracellular space] + 2-Sulfamoylacetylphenol Glucuronide [extracellular space] => H+ [cytosol] + 2-Sulfamoylacetylphenol Glucuronide [cytosol] | several | - | - | -
beta-glucuronidase reaction product export 2-Sulfamoylacetylphenol | 2-Sulfamoylacetylphenol [cytosol] => 2-Sulfamoylacetylphenol [extracellular space] | several | - | - | -
beta-glucuronidase reaction product export simvastatin dihydroxy acid form | simvastatin dihydroxy acid form [cytosol] => simvastatin dihydroxy acid form [extracellular space] | several | - | - | -
Glucuronate transport in via proton symport SN38 glucuronide | H+ [extracellular space] + SN38 glucuronide [extracellular space] => H+ [cytosol] + SN38 glucuronide [cytosol] | several | - | - | -
beta-glucuronidase reaction product export SN-38 (active metabolite of irinotecan) | SN-38 [cytosol] => SN-38 [extracellular space] | several | - | - | -
sulfate transport in via proton symport | H+ [extracellular space] + sulfate [extracellular space] <=> H+ [cytosol] + sulfate [cytosol] | several | - | - | -
spermidine transport via ABC system | ATP [cytosol] + H2O [cytosol] + Spermidine [extracellular space] => ADP [cytosol] + H+ [cytosol] + phosphate [cytosol] + Spermidine [cytosol] | several | 3.6.3.31 | unknown genes and SAG0139_RS116735 and SAG0139_RS116745 and SAG0139_RS116750 and SAG0139_RS116740 and unknown gene | -
Glucuronate transport in via proton symport Sulfinpyrazone Glucuronide | H+ [extracellular space] + Sulfinpyrazone Glucuronide [extracellular space] => H+ [cytosol] + Sulfinpyrazone Glucuronide [cytosol] | several | - | - | -
Glucuronate transport in via proton symport Sulfinpyrazone Sulfone Glucuronide | H+ [extracellular space] + Sulfinpyrazone Sulfone Glucuronide [extracellular space] => H+ [cytosol] + Sulfinpyrazone Sulfone Glucuronide [cytosol] | several | - | - | -
beta-glucuronidase reaction product export Sulfinpyrazone Sulfone | Sulfinpyrazone Sulfone [cytosol] => Sulfinpyrazone Sulfone [extracellular space] | several | - | - | -
beta-glucuronidase reaction product export Sulfinpyrazone | Sulfinpyrazone [cytosol] => Sulfinpyrazone [extracellular space] | several | - | - | -
Glucuronate transport in via proton symport Sitagliptin M3 (Ether Glucuronide Conjugate Of A Hydroxylated Derivative) | H+ [extracellular space] + Sitagliptin M3 (Ether Glucuronide Conjugate Of A Hydroxylated Derivative) [extracellular space] => H+ [cytosol] + Sitagliptin M3 (Ether Glucuronide Conjugate Of A Hydroxylated Derivative) [cytosol] | several | - | - | -
Glucuronate transport in via proton symport Sitagliptin M4 (N-Carbomyl Glucuronide Conjugate) | H+ [extracellular space] + Sitagliptin M4 (N-Carbomyl Glucuronide Conjugate) [extracellular space] => H+ [cytosol] + Sitagliptin M4 (N-Carbomyl Glucuronide Conjugate) [cytosol] | several | - | - | -
beta-glucuronidase reaction product export Sitagliptin | Sitagliptin [cytosol] => Sitagliptin [extracellular space] | several | - | - | -
Succinate transport via diffusion | Succinate [cytosol] <=> Succinate [extracellular space] | several | - | - | -
sucrose transport via PEP:Pyr PTS | Phosphoenolpyruvate [cytosol] + Sucrose [extracellular space] => Pyruvate [cytosol] + Sucrose 6-phosphate [cytosol] | several | 2.7.1.69 | SAG0139_RS111225 and unknown gene and SAG0139_RS111225 and SAG0139_RS114605 | -
Glucuronate transport in via proton symport S-4-Hydroxywarfarin Glucuronate | S-4-Hydroxywarfarin Glucuronate [extracellular space] + H+ [extracellular space] => S-4-Hydroxywarfarin Glucuronate [cytosol] + H+ [cytosol] | several | - | - | -
beta-glucuronidase reaction product export S-4-Hydroxywarfarin | S-4-Hydroxywarfarin [cytosol] => S-4-Hydroxywarfarin [extracellular space] | several | - | - | -
Glucuronate transport in via proton symport S-6-Hydroxywarfarin Glucuronate | S-6-Hydroxywarfarin Glucuronate [extracellular space] + H+ [extracellular space] => S-6-Hydroxywarfarin Glucuronate [cytosol] + H+ [cytosol] | several | - | - | -
beta-glucuronidase reaction product export S-6-Hydroxywarfarin | S-6-Hydroxywarfarin [cytosol] => S-6-Hydroxywarfarin [extracellular space] | several | - | - | -
Glucuronate transport in via proton symport N-(2-Methyl-3-Chlorophenyl)-Anthranilic Acid | H+ [extracellular space] + N-(2-Methyl-3-Chlorophenyl)-Anthranilic Acid [extracellular space] => H+ [cytosol] + N-(2-Methyl-3-Chlorophenyl)-Anthranilic Acid [cytosol] | several | - | - | -
Glucuronate transport in via proton symport Troglitazone Glucuronide | H+ [extracellular space] + Troglitazone Glucuronide [extracellular space] => H+ [cytosol] + Troglitazone Glucuronide [cytosol] | several | - | - | -
beta-glucuronidase reaction product export Troglitazone | Troglitazone [cytosol] => Troglitazone [extracellular space] | several | - | - | -
thiamine transport via ABC system | ATP [cytosol] + H2O [cytosol] + Thiamin [extracellular space] => ADP [cytosol] + H+ [cytosol] + phosphate [cytosol] + Thiamin [cytosol] | several | - | 1154863.3.1351.peg | -
L-threonine reversible transport via proton symport | H+ [extracellular space] + L-threonine [extracellular space] <=> H+ [cytosol] + L-threonine [cytosol] | several | - | - | -
beta-glucuronidase reaction product export thiomethyl-sulphoxide-conjugate-acetaminophen | thiomethyl-sulphoxide-conjugate-acetaminophen [cytosol] => thiomethyl-sulphoxide-conjugate-acetaminophen [extracellular space] | several | - | - | -
beta-glucuronidase reaction product export Tolfenamic Acid 1A | Tolfenamic Acid 1A [cytosol] => Tolfenamic Acid 1A [extracellular space] | several | - | - | -
beta-glucuronidase reaction product export Tolfenamic Acid 1B | Tolfenamic Acid 1B [cytosol] => Tolfenamic Acid 1B [extracellular space] | several | - | - | -
beta-glucuronidase reaction product export Tolfenamic Acid 1X | Tolfenamic Acid 1X [cytosol] => Tolfenamic Acid 1X [extracellular space] | several | - | - | -
beta-glucuronidase reaction product export Tolfenamic Acid 2A | Tolfenamic Acid 2A [cytosol] => Tolfenamic Acid 2A [extracellular space] | several | - | - | -
beta-glucuronidase reaction product export Tolfenamic Acid 2 | Tolfenamic Acid 2 [cytosol] => Tolfenamic Acid 2 [extracellular space] | several | - | - | -
beta-glucuronidase reaction product export Tolfenamic Acid 3 | Tolfenamic Acid 3 [cytosol] => Tolfenamic Acid 3 [extracellular space] | several | - | - | -
beta-glucuronidase reaction product export Tolfenamic Acid 4 | Tolfenamic Acid 4 [cytosol] => Tolfenamic Acid 4 [extracellular space] | several | - | - | -
Glucuronate transport in via proton symport N-(2-Hydroxymethyl-3-Chlorophenyl)-Anthranilic Acid | H+ [extracellular space] + N-(2-Hydroxymethyl-3-Chlorophenyl)-Anthranilic Acid [extracellular space] => H+ [cytosol] + N-(2-Hydroxymethyl-3-Chlorophenyl)-Anthranilic Acid [cytosol] | several | - | - | -
Glucuronate transport in via proton symport N-(2-Hydroxymethyl-3-Chloro-4-Hydroxyphenyl)-Anthranilic Acid | H+ [extracellular space] + N-(2-Hydroxymethyl-3-Chloro-4-Hydroxyphenyl)-Anthranilic Acid [extracellular space] => H+ [cytosol] + N-(2-Hydroxymethyl-3-Chloro-4-Hydroxyphenyl)-Anthranilic Acid [cytosol] | several | - | - | -
Glucuronate transport in via proton symport N-(2-Formyl-3-Chlorophenyl) Anthranilic Acid | H+ [extracellular space] + N-(2-Formyl-3-Chlorophenyl) Anthranilic Acid [extracellular space] => H+ [cytosol] + N-(2-Formyl-3-Chlorophenyl) Anthranilic Acid [cytosol] | several | - | - | -
Glucuronate transport in via proton symport Tolfenamic Acid M4A | H+ [extracellular space] + Tolfenamic Acid M4A [extracellular space] => H+ [cytosol] + Tolfenamic Acid M4A [cytosol] | several | - | - | -
Glucuronate transport in via proton symport N-(2-Methyl-3- Chloro-4-Hydroxyphenyl)-Anthranilic Acid | H+ [extracellular space] + N-(2-Methyl-3- Chloro-4-Hydroxyphenyl)-Anthranilic Acid [extracellular space] => H+ [cytosol] + N-(2-Methyl-3- Chloro-4-Hydroxyphenyl)-Anthranilic Acid [cytosol] | several | - | - | -
Glucuronate transport in via proton symport Tolfenamic Acid M5A | H+ [extracellular space] + Tolfenamic Acid M5A [extracellular space] => H+ [cytosol] + Tolfenamic Acid M5A [cytosol] | several | - | - | -
Glucuronate transport in via proton symport Tolfenamic Acid M5B | H+ [extracellular space] + Tolfenamic Acid M5B [extracellular space] => H+ [cytosol] + Tolfenamic Acid M5B [cytosol] | several | - | - | -
Glucuronate transport in via proton symport N-(2-Carboxy-3-Chlorophenyl)-Anthranilic Acid | H+ [extracellular space] + N-(2-Carboxy-3-Chlorophenyl)-Anthranilic Acid [extracellular space] => H+ [cytosol] + N-(2-Carboxy-3-Chlorophenyl)-Anthranilic Acid [cytosol] | several | - | - | -
Glucuronate transport in via proton symport N-(2-Methyl-3-Chloro-4-Metoxyphenyl)-Anthranilic Acid | H+ [extracellular space] + N-(2-Methyl-3-Chloro-4-Metoxyphenyl)-Anthranilic Acid [extracellular space] => H+ [cytosol] + N-(2-Methyl-3-Chloro-4-Metoxyphenyl)-Anthranilic Acid [cytosol] | several | - | - | -
beta-glucuronidase reaction product export Tolfenamic Acid | Tolfenamic Acid [cytosol] => Tolfenamic Acid [extracellular space] | several | - | - | -
Glucuronate transport in via proton symport Telmisartan Glucuronide | H+ [extracellular space] + Telmisartan Glucuronide [extracellular space] => H+ [cytosol] + Telmisartan Glucuronide [cytosol] | several | - | - | -
beta-glucuronidase reaction product export Telmisartan | Telmisartan [cytosol] => Telmisartan [extracellular space] | several | - | - | -
beta-glucuronidase reaction product export thiomethyl-conjugate-acetaminophen | thiomethyl-conjugate-acetaminophen [cytosol] => thiomethyl-conjugate-acetaminophen [extracellular space] | several | - | - | -
Glucuronate transport in via proton symport Tolcapone N-Acetyl Amino Glucuronide | H+ [extracellular space] + Tolcapone N-Acetyl Amino Glucuronide [extracellular space] => H+ [cytosol] + Tolcapone N-Acetyl Amino Glucuronide [cytosol] | several | - | - | -
beta-glucuronidase reaction product export Tolcapone N-Acetyl Amino Metabolite | Tolcapone N-Acetyl Amino Metabolite [cytosol] => Tolcapone N-Acetyl Amino Metabolite [extracellular space] | several | - | - | -
Glucuronate transport in via proton symport Tolcapone Amine Glucuronide | H+ [extracellular space] + Tolcapone Amine Glucuronide [extracellular space] => H+ [cytosol] + Tolcapone Amine Glucuronide [cytosol] | several | - | - | -
beta-glucuronidase reaction product export Tolcapone Amine Derivative | Tolcapone Amine Derivative [cytosol] => Tolcapone Amine Derivative [extracellular space] | several | - | - | -
Glucuronate transport in via proton symport Tolcapone 3-Beta-D-Glucuronide | H+ [extracellular space] + Tolcapone 3-Beta-D-Glucuronide [extracellular space] => H+ [cytosol] + Tolcapone 3-Beta-D-Glucuronide [cytosol] | several | - | - | -
beta-glucuronidase reaction product export Tolcapone?è | Tolcapone [cytosol] => Tolcapone [extracellular space] | several | - | - | -
beta-glucuronidase reaction product export Tempol Hydroxylamine | Tempol Hydroxylamine [cytosol] => Tempol Hydroxylamine [extracellular space] | several | - | - | -
Glucuronate transport in via proton symport Tempol 1-O-Glucuronide And 4-O-Glucoside | H+ [extracellular space] + Tempol 1-O-Glucuronide And 4-O-Glucoside [extracellular space] => H+ [cytosol] + Tempol 1-O-Glucuronide And 4-O-Glucoside [cytosol] | several | - | - | -
Glucuronate transport in via proton symport Tempol 4-O-Glucuronide | H+ [extracellular space] + Tempol 4-O-Glucuronide [extracellular space] => H+ [cytosol] + Tempol 4-O-Glucuronide [cytosol] | several | - | - | -
beta-glucuronidase reaction product export Tempol 4-O-Glucoside | Tempol 4-O-Glucoside [cytosol] => Tempol 4-O-Glucoside [extracellular space] | several | - | - | -
trehalose transport via PEP:Pyr PTS | Phosphoenolpyruvate [cytosol] + Trehalose [extracellular space] => Pyruvate [cytosol] + alpha,alpha-Trehalose 6-phosphate [cytosol] | several | 2.7.1.69 | SAG0139_RS117650 and SAG0139_RS114605 and SAG0139_RS117650 and unknown gene | -
L-tryptophan reversible transport via proton symport | H+ [extracellular space] + L-tryptophan [extracellular space] <=> H+ [cytosol] + L-tryptophan [cytosol] | several | - | - | -
Glucuronate transport in via proton symport thiomethyl-sulphoxide-acetaminophen-glucuronide | H+ [extracellular space] + thiomethyl-sulphoxide-acetaminophen-glucuronide [extracellular space] => H+ [cytosol] + thiomethyl-sulphoxide-acetaminophen-glucuronide [cytosol] | several | - | - | -
L-tyrosine reversible transport via proton symport | H+ [extracellular space] + L-tyrosine [extracellular space] <=> H+ [cytosol] + L-tyrosine [cytosol] | several | - | - | -
uracil transport in via proton symport | H+ [extracellular space] + uracil [extracellular space] => H+ [cytosol] + uracil [cytosol] | several | - | SAG0139_RS116900 | -
L-valine transport via ABC system | ATP [cytosol] + H2O [cytosol] + L-valine [extracellular space] => ADP [cytosol] + H+ [cytosol] + phosphate [cytosol] + L-valine [cytosol] | several | - | 1154863.3.1929.peg or 1154863.3.1930_25.peg or 1154863.3.1931_26.peg or 1154863.3.1932_23.peg or 1154863.3.1933_22.peg | -
L-Valine Transport via Diffusion (Extracellular to Cytosol) | L-valine [extracellular space] <=> L-valine [cytosol] | several | - | 1154863.3.625_29.peg | -
L valine transport in via proton symport | H+ [extracellular space] + L-valine [extracellular space] => H+ [cytosol] + L-valine [cytosol] | several | - | SAG0139_RS111885 or SAG0139_RS119275 | -
L-Valine Transport in via Sodium Symport | Sodium [extracellular space] + L-valine [extracellular space] => Sodium [cytosol] + L-valine [cytosol] | several | - | 1154863.3.1911_27.peg or 1154863.3.395_27.peg | -
xanthine transport in via proton symport | H+ [extracellular space] + Xanthine [extracellular space] => H+ [cytosol] + Xanthine [cytosol] | several | - | 1154863.3.1265.peg | -
Major Facilitator(MFS) TCDB:2.A.1.14.6 | Chloride [extracellular space] <=> Chloride [cytosol] | several | - | SAG0139_RS113845 or SAG0139_RS117080 | -
7-Aminoclonazepam transport, reversible, hypothetical reaction | 7-Aminoclonazepam [extracellular space] <=> 7-Aminoclonazepam [cytosol] | several | - | - | -
7-Amino Nitrozepam transport, reversible, hypothetical reaction | 7-Amino Nitrozepam [extracellular space] <=> 7-Amino Nitrozepam [cytosol] | several | - | - | -
Clonazepam transport, reversible, hypothetical reaction | Clonazepam [extracellular space] <=> Clonazepam [cytosol] | several | - | - | -
Transport of 1,4-Dihydroxy-2-naphthoate, hypothetical reaction | 1,4-Dihydroxy-2-naphthoate [extracellular space] <=> 1,4-Dihydroxy-2-naphthoate [cytosol] | several | - | - | -
Nitrosochloramphenicol transport, reversible, hypothetical reaction | Nitrosochloramphenicol [extracellular space] <=> Nitrosochloramphenicol [cytosol] | several | - | - | -
Nitrazepam transport, reversible, hypothetical reaction | Nitrazepam, Benzalin, Neozepam [extracellular space] <=> Nitrazepam, Benzalin, Neozepam [cytosol] | several | - | - | -
cadmium transport out via antiport, reversible | Cadmium [cytosol] + H+ [extracellular space] + potassium [extracellular space] <=> Cadmium [extracellular space] + H+ [cytosol] + potassium [cytosol] | several | - | SAG0139_RS121165 | -
potassium transport via uniport reversible (facilitated diffusion) | potassium [extracellular space] <=> potassium [cytosol] | several | - | - | -
potassium proton antiporter irreversible | H+ [extracellular space] + potassium [cytosol] => H+ [cytosol] + potassium [extracellular space] | several | - | (SAG0139_RS119305 or SAG0139_RS111735) or (SAG0139_RS119300 or SAG0139_RS111740) | -
Zinc transport out via antiport | H+ [extracellular space] + potassium [extracellular space] + Zinc [cytosol] <=> H+ [cytosol] + potassium [cytosol] + Zinc [extracellular space] | several | - | SAG0139_RS121165 | -
zinc transport via ABC system | ATP [cytosol] + H2O [cytosol] + Zinc [extracellular space] => ADP [cytosol] + H+ [cytosol] + phosphate [cytosol] + Zinc [cytosol] | several | 3.6.3.5 | SAG0139_RS117825 and unknown gene and SAG0139_RS117830 | -
beta-glucuronidase reaction product export Chloramphenicol | Chloramphenicol [cytosol] => Chloramphenicol [extracellular space] | several | - | - | -
Chloramphenicol transport, reversible, hypothetical reaction | Chloramphenicol [extracellular space] <=> Chloramphenicol [cytosol] | several | - | - | -
Copper transport via ABC system | ATP [cytosol] + Cu2+ [extracellular space] + H2O [cytosol] => ADP [cytosol] + Cu2+ [cytosol] + H+ [cytosol] + phosphate [cytosol] | several | 3.6.3.4 | SAG0139_RS118700 | -
Copper export via ATPase | ATP [cytosol] + Cu2+ [cytosol] + H2O [cytosol] => ADP [cytosol] + Cu2+ [extracellular space] + H+ [cytosol] + phosphate [cytosol] | several | 3.6.3, 3.6.3.4 | SAG0139_RS118700 | -
Glucuronate transport in via proton symport Hesperetin 3-O-Glucuronide (Aglycone Of Hesperidin) | H+ [extracellular space] + Hesperetin 3-O-Glucuronide (Aglycone Of Hesperidin) [extracellular space] => H+ [cytosol] + Hesperetin 3-O-Glucuronide (Aglycone Of Hesperidin) [cytosol] | several | - | - | -
beta-glucuronidase reaction product export Hesperetin 3-O-Glucuronide (Aglycone Of Hesperidin) | Hesperetin 3-O-Glucuronide (Aglycone Of Hesperidin) [cytosol] => Hesperetin 3-O-Glucuronide (Aglycone Of Hesperidin) [extracellular space] | several | - | - | -
Glucuronate transport in via proton symport Hesperetin 7-O-Glucuronide (Aglycone Of Hesperidin) | H+ [extracellular space] + Hesperetin 7-O-Glucuronide (Aglycone Of Hesperidin) [extracellular space] => H+ [cytosol] + Hesperetin 7-O-Glucuronide (Aglycone Of Hesperidin) [cytosol] | several | - | - | -
beta-glucuronidase reaction product export Hesperetin 7-O-Glucuronide (Aglycone Of Hesperidin) | Hesperetin 7-O-Glucuronide (Aglycone Of Hesperidin) [cytosol] => Hesperetin 7-O-Glucuronide (Aglycone Of Hesperidin) [extracellular space] | several | - | - | -
magnesium transport via ABC system | ATP [cytosol] + H2O [cytosol] + magnesium [extracellular space] => ADP [cytosol] + H+ [cytosol] + magnesium [cytosol] + phosphate [cytosol] | several | 3.6.3.2 | - | -
magnesium transport in/out via permease (no H+) | magnesium [cytosol] <=> magnesium [extracellular space] | several | - | (QOR44_RS08320 [WP_000812124.1] or QOR44_RS04195 [WP_000634649.1]) or (SAG0139_RS111295 or SAG0139_RS114860 or SAG0139_RS113395) | -
D-ribose transport out via ABC system | ATP [cytosol] + H2O [cytosol] + D-ribose [cytosol] => ADP [cytosol] + H+ [cytosol] + phosphate [cytosol] + D-ribose [extracellular space] | several | - | SAG0139_RS115925 and SAG0139_RS115920 and SAG0139_RS115930 and SAG0139_RS115915 | -
D-ribose transport via ABC system | ATP [cytosol] + H2O [cytosol] + D-ribose [extracellular space] => ADP [cytosol] + H+ [cytosol] + phosphate [cytosol] + D-ribose [cytosol] | several | 3.6.3.17 | SAG0139_RS115930 and SAG0139_RS115920 and SAG0139_RS115925 and SAG0139_RS115915 | -
Glucuronate transport in via proton symport N-(2-Methyl-3-Chloro-5-Hydroxyphenyl)-Anthranilic Acid | H+ [extracellular space] + N-(2-Methyl-3-Chloro-5-Hydroxyphenyl)-Anthranilic Acid [extracellular space] => H+ [cytosol] + N-(2-Methyl-3-Chloro-5-Hydroxyphenyl)-Anthranilic Acid [cytosol] | several | - | - | -
beta-glucuronidase reaction product export N-(2-Methyl-3-Chloro-5-Hydroxyphenyl)-Anthranilic Acid | N-(2-Methyl-3-Chloro-5-Hydroxyphenyl)-Anthranilic Acid [cytosol] => N-(2-Methyl-3-Chloro-5-Hydroxyphenyl)-Anthranilic Acid [extracellular space] | several | - | - | -